One subsystem of Mada85 (Talon-Jost/SynCom), a genome-scale metabolic model of an organism or community that the file does not name: 9 reactions and 14 genes.

reaction | equation | compartment | EC | gene rule | PMID
L-lysine carboxy-lyase (cadaverine-forming) | H+ + L-Lysine -> CO2 + Cadaverine | cytosol | 4.1.1.18 | gnl_DSMZ_unitig_0_quiver_consensus_129175_127865 | -
3-aminopropanal:NAD+ oxidoreductase | 2 H+ + NADH + beta-Alanine <-> H2O + NAD + 3-Aminopropanal | cytosol | 1.2.1.19, 1.5.1.35 | gnl_DSMZ_unitig_0_quiver_consensus_1029175_1030575 or gnl_DSMZ_unitig_0_quiver_consensus_1041506_1042924 or gnl_DSMZ_unitig_0_quiver_consensus_1611197_1609722 or gnl_DSMZ_unitig_0_quiver_consensus_2522847_2521372 or gnl_DSMZ_unitig_0_quiver_consensus_2972428_2973930 or gnl_DSMZ_unitig_0_quiver_consensus_3159363_3157924 | -
putrescine:2-oxoglutarate aminotransferase | 2-Oxoglutarate + Putrescine -> L-Glutamate + 4-Aminobutanal | cytosol | 2.6.1.82 | gnl_DSMZ_unitig_0_quiver_consensus_1896369_1895233 | -
5-Aminopentanoate:2-oxoglutarate aminotransferase | 2-Oxoglutarate + 5-Aminopentanoate <-> L-Glutamate + 5-Oxopentanoate | cytosol | 2.6.1.48 | gnl_DSMZ_unitig_0_quiver_consensus_3102424_3101120 or gnl_DSMZ_unitig_0_quiver_consensus_3159520_3160728 | -
glutarate-semialdehyde:NAD+ oxidoreductase | H2O + NAD + 5-Oxopentanoate <-> 2 H+ + NADH + Glutarate | cytosol | 1.2.1.20 | gnl_DSMZ_unitig_0_quiver_consensus_1029169_1030602 or gnl_DSMZ_unitig_0_quiver_consensus_1041515_1042930 or gnl_DSMZ_unitig_0_quiver_consensus_1611197_1609722 or gnl_DSMZ_unitig_0_quiver_consensus_2522823_2521333 or gnl_DSMZ_unitig_0_quiver_consensus_2972428_2973930 or gnl_DSMZ_unitig_0_quiver_consensus_3159363_3157924 | -
4-aminobutanal:NAD+ 1-oxidoreductase | H2O + NAD + 4-Aminobutanal -> 2 H+ + NADH + GABA | cytosol | 1.2.1.19, 1.5.1.35 | gnl_DSMZ_unitig_0_quiver_consensus_1029175_1030575 or gnl_DSMZ_unitig_0_quiver_consensus_1041506_1042924 or gnl_DSMZ_unitig_0_quiver_consensus_1611197_1609722 or gnl_DSMZ_unitig_0_quiver_consensus_2972428_2973930 or gnl_DSMZ_unitig_0_quiver_consensus_3159363_3157924 | -
rxn05118 | 4-Aminobutanal <-> H2O + 1-Pyrroline | cytosol | 2.6.1.82 | gnl_DSMZ_unitig_0_quiver_consensus_1896369_1895233 | -
1-pyrroline dehydrogenase | 2 H2O + NAD + 1-Pyrroline -> 2 H+ + NADH + GABA | cytosol | 1.2.1.19, 1.5.1.35 | gnl_DSMZ_unitig_0_quiver_consensus_1029175_1030575 or gnl_DSMZ_unitig_0_quiver_consensus_1611197_1609722 or gnl_DSMZ_unitig_0_quiver_consensus_2972428_2973930 or gnl_DSMZ_unitig_0_quiver_consensus_3159363_3157924 | -
succinyl-CoA:3-hydroxy-3-methylglutarate CoA-transferase | Succinyl-CoA + Meglutol <-> Succinate + HMG-CoA | cytosol | 2.8.3.13 | gnl_DSMZ_unitig_0_quiver_consensus_2675192_2674101 | -

Genes: gnl_DSMZ_unitig_0_quiver_consensus_129175_127865, gnl_DSMZ_unitig_0_quiver_consensus_1029175_1030575, gnl_DSMZ_unitig_0_quiver_consensus_1041506_1042924, gnl_DSMZ_unitig_0_quiver_consensus_1611197_1609722, gnl_DSMZ_unitig_0_quiver_consensus_2522847_2521372, gnl_DSMZ_unitig_0_quiver_consensus_2972428_2973930, gnl_DSMZ_unitig_0_quiver_consensus_3159363_3157924, gnl_DSMZ_unitig_0_quiver_consensus_1896369_1895233, gnl_DSMZ_unitig_0_quiver_consensus_2675192_2674101, gnl_DSMZ_unitig_0_quiver_consensus_3102424_3101120, gnl_DSMZ_unitig_0_quiver_consensus_3159520_3160728, gnl_DSMZ_unitig_0_quiver_consensus_1029169_1030602, gnl_DSMZ_unitig_0_quiver_consensus_1041515_1042930, gnl_DSMZ_unitig_0_quiver_consensus_2522823_2521333

Subsystem: L-lysine degradation X